One subsystem of 1055531.3 (emmamglass/PATHGENN), a genome-scale metabolic model of Helicobacter pylori Aklavik117: 18 reactions and 14 genes.
The model file names no subsystems; reactions are grouped by the subsystem or pathway that their identifiers have in BiGG, VMH, KEGG or MetaCyc, so a group may be only a fragment of its pathway.
Gene identifiers with a prefix, such as hpya:HPAKL117_00090, appear to be sequence matches in KEGG and can belong to other species.

reaction | equation | compartment | EC | gene rule | PMID
carboxyspermidine carboxy-lyase (spermidine-forming) | (2S)-2-amino-5-[(3-aminopropyl)amino]pentanoate + H+ -> CO2 + Spermidine | cytosol | 4.1.1.-, 4.1.1.96 | hpya:HPAKL117_00090 | -
carboxynorspermidine carboxy-lyase (norspermidine-forming) | (2S)-2-amino-4-[(3-aminopropyl)amino]butanoate + H+ -> Bis(3-aminopropyl)amine + CO2 | cytosol | 4.1.1.-, 4.1.1.96 | hpya:HPAKL117_00090 | -
Creatinine iminohydrolase | Creatinine + H2O + H+ <-> N-Methylhydantoin + NH3 | cytosol | 3.5.4.1, 3.5.4.21 | loki:Lokiarch_40350 | -
N-Methylimidazolidine-2,4-dione amidohydrolase (ATP-hydrolysing) | 2 H2O + ATP + N-Methylhydantoin -> N-Carbamoylsarcosine + ADP + Phosphate + 2 H+ | cytosol | 3.5.2.14 | hpa:HPAG1_0680 or bts:Btus_1120 | -
4-Guanidinobutanamide amidohydrolase | 4-Guanidinobutanamide + H2O -> 4-Guanidinobutanoate + NH3 | cytosol | 3.5.1.4 | vei:Veis_0353 or heg:HPGAM_01645 | -
ARGINASE-RXN | L-Arginine + H2O <-> Ornithine + Urea | cytosol | 3.5.3.1 | hpya:HPAKL117_07400 | -
L-Ornithine Ammonia-Lyase (Cyclizing; L-Proline-Forming) | Ornithine -> L-Proline + NH3 | cytosol | 4.3.1.12 | - | -
1-pyrroline-5-carboxylate reductase | L-Proline + NADP <-> 1-Pyrroline-5-carboxylate + NADPH + 2 H+ | cytosol | 1.5.1.2 | hpya:HPAKL117_05450 | -
1-pyrroline-5-carboxylate reductase | NAD + L-Proline <-> NADH + 2 H+ + 1-Pyrroline-5-carboxylate | cytosol | 1.5.1.2 | hpya:HPAKL117_05450 | -
Proline Racemase | L-Proline -> D-Proline | cytosol | 5.1.1.4 | hdi:HDIA_0807 | -
L-erythro-4-Hydroxyglutamate:2-oxoglutarate aminotransferase | (2S,4R)-2-amino-4-hydroxypentanedioate + 2-Oxoglutarate <-> (2R)-2-hydroxy-4-oxopentanedioate + L-Glutamate | cytosol | 2.6.1.1, 2.6.1.23 | hpya:HPAKL117_03185 | -
L-Glutamate 5-semialdehyde:NAD+ oxidoreductase | L-Glutamate5-semialdehyde + H2O + NAD <-> NADH + L-Glutamate + 2 H+ | cytosol | 1.2.1.88, 1.5.1.12 | hpya:HPAKL117_00255 | -
HPROa | trans-4-Hydroxy-L-proline + NAD <-> 3-Hydroxy-L-1-pyrroline-5-carboxylate + NADH + 2 H+ | cytosol | 1.5.1.2 | hpya:HPAKL117_05450 | -
L-hydroxyproline dehydrogenase (NADP) | NADP + trans-4-Hydroxy-L-proline <-> NADPH + 2 H+ + 3-Hydroxy-L-1-pyrroline-5-carboxylate | cytosol | 1.5.1.2 | hpya:HPAKL117_05450 | -
L-erythro-4-Hydroxyglutamate:NAD+ oxidoreductase | 4-Hydroxy-L-glutamate + NADH + 2 H+ <-> L-4-Hydroxyglutamatesemialdehyde + H2O + NAD | cytosol | 1.5.1.12, 1.5.99.8 | hpya:HPAKL117_00255 | -
ARGDC | L-Arginine + H+ <-> CO2 + Agmatine | cytosol | 4.1.1.19 | hhq:HPSH169_05100 | -
AGMATINE-DEIMINASE-RXN | Agmatine + H2O -> N-Carbamoylputrescine + NH3 | cytosol | 3.5.3.12 | hpya:HPAKL117_00215 | -
N-Carbamoylputrescine amidohydrolase | N-Carbamoylputrescine + H2O + 2 H+ -> CO2 + NH3 + Putrescine | cytosol | 3.5.1.53 | hpya:HPAKL117_03600 | -

Subsystem: Arginine and proline metabolism